Alanine, aspartate and glutamate metabolism in Leptospira interrogans serovar Canicola
Subsystem of 211880.31 (emmamglass/PATHGENN), a genome-scale metabolic model of Leptospira interrogans serovar Canicola. It holds 16 reactions and 27 genes.
The model file names no subsystems; reactions are grouped by the subsystem or pathway that their identifiers have in BiGG, VMH, KEGG or MetaCyc, so a group may be only a fragment of its pathway.
Identifiers like hht:F506_08165 are KEGG genes, often of other species, which seem to stand in for this genome's matching genes.

- L-Asparagine + H2O => NH3 + L-Aspartate in the cytosol. ASNN (EC 3.5.1.1, 3.5.1.38), encoded by hht:F506_08165 or lec:LGMK_02530.
- L-Aspartate + Citrulline + ATP => L-Argininosuccinate + PPi + AMP + 2 H+ in the cytosol. ARGSS (EC 6.3.4.5), encoded by lic:LIC_13324.
- L-Argininosuccinate <=> L-Arginine + Fumarate in the cytosol. 2-(Nomega-L-arginino)succinate arginine-lyase (fumarate-forming) (EC 4.3.2.1), encoded by lil:LA_2076.
- L-Aspartate <=> NH3 + Fumarate in the cytosol. L-Aspartate ammonia-lyase (EC 3.5.1.38, 4.3.1.1), encoded by caby:Cabys_2095.
- 2-Oxoglutarate + L-Aspartate <=> L-Glutamate + Oxaloacetate in the cytosol. 2-oxoglutarate-glutamate aminotransferase (EC 2.6.1.1), encoded by lic:LIC_11790 or kqi:F1D05_15540 or pmut:DPM13_18890 or kst:KSMBR1_2855.
- ATP + NH3 + L-Glutamate => ADP + Phosphate + L-Glutamine + H+ in the cytosol. Glutamate-Ammonia Ligase (EC 6.3.1.2), encoded by lil:LA_1313.
- H2O + L-Glutamine => NH3 + L-Glutamate in the cytosol. GLUN (EC 3.5.1.2, 3.5.1.38, 6.3.5.4), encoded by fmi:F0R74_09270 or hht:F506_08165 or ctc:CTC_01706 or haxi:HAALTHF_04080n or lil:LA_0727 or lil:LA_1239.
- 2-Oxoglutarate + L-Alanine <=> Pyruvate + L-Glutamate in the cytosol. ALT (EC 2.6.1.2), encoded by lie:LIF_A3332 or lie:LIF_A2468.
- Pyruvate + GABA => L-Alanine + 4-Oxobutanoate in the cytosol. 4-Aminobutyrate Transaminase (Pyruvate Dependent) (EC 2.6.1.-, 2.6.1.19, 2.6.1.96), no gene assigned.
- H2O + NADP + 4-Oxobutanoate => NADPH + Succinate + 2 H+ in the cytosol. Succinate-semialdehyde:NADP+ oxidoreductase (EC 1.2.1.16, 1.2.1.79), no gene assigned.
- L-Glutamine + D-fructose-6-phosphate <=> D-Glucosamine phosphate + L-Glutamate in the cytosol. Glucosamine--Fructose-6-Phosphate Aminotransferase (Isomerizing) (EC 2.6.1.16), encoded by red:roselon_00100 or lil:LA_3801.
- NADP + 2 L-Glutamate <=> NADPH + 2-Oxoglutarate + L-Glutamine + H+ in the cytosol. GOGAT (EC 1.4.1.13), encoded by lil:LA_0956.
- 2-Oxoglutaramate + H2O <=> NH3 + 2-Oxoglutarate in the cytosol. 2-Oxoglutaramate amidohydrolase (EC 3.5.1.-, 3.5.1.111, 3.5.1.3), encoded by fpl:Ferp_1774 or sod:Sant_1609 or lie:LIF_A0194 or hgn:E6W36_08880 or grc:GI584_06905.
- H2O + NADP + L-Glutamate <=> NADPH + NH3 + 2-Oxoglutarate + H+ in the cytosol. Glutamate Dehydrogenase 2 (EC 1.4.1.3, 1.4.1.4), encoded by lil:LA_0956 or sacz:AOT14_29160.
- 2-Oxosuccinamate + H2O <=> NH3 + Oxaloacetate in the cytosol. 2-Oxosuccinamate amidohydrolase (EC 3.5.1.-, 3.5.1.3), encoded by fpl:Ferp_1774 or sod:Sant_1609 or lie:LIF_A0194 or hgn:E6W36_08880 or grc:GI584_06905.
- H2O + O2 + L-Aspartate => NH3 + H2O2 + Oxaloacetate in the cytosol. L-ASPARTATE-OXIDASE-RXN (EC 1.4.3.16, 1.4.3.2), encoded by lil:LA_1511.